One subsystem of 35790.36 (emmamglass/PATHGENN), a genome-scale metabolic model of Rickettsia japonica: 24 reactions.
The model file names no subsystems; reactions are grouped by the subsystem or pathway that their identifiers have in BiGG, VMH, KEGG or MetaCyc, so a group may be only a fragment of its pathway.

reaction | equation | compartment | EC | gene rule | PMID
sodium independent glutamine/arginine exchange | L-Arginine [extracellular] + L-Glutamine [extracellular] => L-Arginine [cytosol] + L-Glutamine [cytosol] | several | - | - | -
tryptophan uptake | L-Tryptophan [extracellular] => L-Tryptophan [cytosol] | several | - | - | -
L-lysine transport via diffusion (extracellular to periplasm) | L-Lysine [extracellular] => L-Lysine [cytosol] | several | - | - | -
L-threonine transport via diffusion (extracellular to periplasm) | L-Threonine [extracellular] => L-Threonine [cytosol] | several | - | - | -
L-phenylalanine transport via diffusion (extracellular to periplasm) | L-Phenylalanine [extracellular] => L-Phenylalanine [cytosol] | several | - | - | -
L-isoleucine transport via diffusion (extracellular to periplasm) | L-Isoleucine [extracellular] => L-Isoleucine [cytosol] | several | - | - | -
aspartate-glutamate peroxisomal shuttle | L-Glutamate [extracellular] + L-Aspartate [extracellular] => L-Glutamate [cytosol] + L-Aspartate [cytosol] | several | - | - | -
L-proline transport via diffusion (extracellular to periplasm) | L-Proline [extracellular] => L-Proline [cytosol] | several | - | - | -
calcium (Ca+2) transport via diffusion (extracellular to periplasm) | Ca2+ [extracellular] => Ca2+ [cytosol] | several | - | - | -
Trans-Rxnbwi-115362.Ce.Maizeexp.Val_Val | L-Valine [extracellular] => L-Valine [cytosol] | several | - | - | -
L-tyrosine transport via diffusion (extracellular to periplasm) | L-Tyrosine [extracellular] => L-Tyrosine [cytosol] | several | - | - | -
glycine transport in via sodium symport (periplasm) | Glycine [extracellular] + Na+ [extracellular] => Na+ [cytosol] + Glycine [cytosol] | several | - | - | -
magnesium transport in/out via permease (no H+) | Mg [extracellular] => Mg [cytosol] | several | 1.A.35.-.- | - | -
L-histidine transport via diffusion (extracellular to periplasm) | L-Histidine [extracellular] => L-Histidine [cytosol] | several | - | - | -
manganese transport in via permease (no H+) | Mn2+ [extracellular] => Mn2+ [cytosol] | several | - | - | -
chloride (Cl-1) transport via diffusion (extracellular to periplasm) | Cl- [extracellular] => Cl- [cytosol] | several | - | - | -
L-serine transport via diffusion (extracellular to periplasm) | L-Serine [extracellular] => L-Serine [cytosol] | several | - | - | -
cobalt (Co+2) transport via diffusion (extracellular to periplasm) | Co2+ [extracellular] => Co2+ [cytosol] | several | - | - | -
L-leucine transport via diffusion (extracellular to periplasm) | L-Leucine [extracellular] => L-Leucine [cytosol] | several | - | - | -
glucose transport via diffusion (extracellular to periplasm) | D-Glucose [extracellular] => D-Glucose [cytosol] | several | - | - | -
Trans-Rxnbwi-115362.Ce.Maizeexp.Asn_Asn | L-Asparagine [extracellular] => L-Asparagine [cytosol] | several | - | - | -
Potassium uptake | K+ [extracellular] => K+ [cytosol] | several | 1.A.1.-.- | - | -
L-cysteine transport via diffusion (extracellular to periplasm) | L-Cysteine [extracellular] => L-Cysteine [cytosol] | several | - | - | -
L-methionine transport via diffusion (extracellular to periplasm) | L-Methionine [extracellular] => L-Methionine [cytosol] | several | - | - | -

Subsystem: Transport